One subsystem of Ecoli_WT_BlockedRemoved (lasillje/MSC-Thermo), a genome-scale metabolic model of an organism or community that the file does not name: 42 reactions.
The model file names no subsystems; reactions are grouped by the subsystem or pathway that their identifiers have in BiGG, VMH, KEGG or MetaCyc, so a group may be only a fragment of its pathway.

reaction | equation | compartment | EC | gene rule | PMID
Acetylornithine deacetylase | N2-Acetyl-L-ornithine + H2O ⇌ Acetate + Ornithine | cytosol | 3.5.1.14, 3.5.1.16 | - | -
N-acetylornithine deacetylase | N-Acetyl-L-glutamate 5-semialdehyde + H2O ⇌ Acetate + L-Glutamate 5-semialdehyde + 0.11943 H+ | cytosol | - | - | -
L-glutamate 5-semialdehyde dehydratase (spontaneous) | L-Glutamate 5-semialdehyde ⇌ 1-Pyrroline-5-carboxylate + H2O + 0.88057 H+ | cytosol | - | - | -
1-pyrroline-5-carboxylate dehydrogenase | 1-Pyrroline-5-carboxylate + 2 H2O + NAD+ ⇌ glu-L + NADH + H+ | cytosol | 1.2.1.88, 1.5.1.12 | - | -
4-aminobutyrate transaminase | 4-Aminobutanoate + 2-Oxoglutarate ⇌ glu-L + Succinic semialdehyde | cytosol | 2.6.1.19 | - | -
N-acetylglutamate synthase | Acetyl-CoA + glu-L ⇌ N-Acetyl-L-glutamate + CoA + H+ | cytosol | 2.3.1.1 | - | -
Acetylglutamate kinase | N-Acetyl-L-glutamate + ATP C10H12N5O13P3 ⇌ N-Acetyl-L-glutamyl 5-phosphate + ADP C10H12N5O10P2 | cytosol | 2.7.2.8 | - | -
N-acetyl-g-glutamyl-phosphate reductase | N-Acetyl-L-glutamate 5-semialdehyde + NADP+ + Phosphate ⇌ N-Acetyl-L-glutamyl 5-phosphate + NADPH + H+ | cytosol | 1.2.1.38 | - | -
Acetylornithine transaminase | N2-Acetyl-L-ornithine + 2-Oxoglutarate ⇌ N-Acetyl-L-glutamate 5-semialdehyde + glu-L | cytosol | 2.6.1.11 | - | -
Carbamoyl-phosphate synthase (glutamine-hydrolysing) | 2 ATP C10H12N5O13P3 + gln-L + H2O + co2tot ⇌ 2 ADP C10H12N5O10P2 + Carbamoyl phosphate + glu-L + Phosphate + 3 H+ | cytosol | 6.3.5.5 | - | -
CBMK | ATP C10H12N5O13P3 + co2tot + Ammonia ⇌ ADP C10H12N5O10P2 + Carbamoyl phosphate + H2O + 1.89206 H+ | cytosol | - | - | -
Ornithine carbamoyltransferase | Carbamoyl phosphate + Ornithine ⇌ citr-L + Phosphate | cytosol | 2.1.3.3 | - | -
Argininosuccinate synthase | asp-L + ATP C10H12N5O13P3 + citr-L ⇌ AMP C10H12N5O7P + N(omega)-(L-Arginino)succinate + Diphosphate + 2.09133 H+ | cytosol | 6.3.4.5 | - | -
Argininosuccinate lyase | N(omega)-(L-Arginino)succinate + 0.20187 H+ ⇌ arg-L + Fumarate | cytosol | 4.3.2.1 | - | -
Arginine decarboxylase | arg-L + H2O ⇌ Agmatine + co2tot | cytosol | 4.1.1.19 | - | -
Agmatinase | Agmatine + H2O ⇌ Putrescine + Urea CH4N2O | cytosol | 3.5.3.11 | - | -
Ornithine Decarboxylase | Ornithine + H2O ⇌ co2tot + Putrescine | cytosol | 4.1.1.17 | - | -
ADMDCr | S-Adenosyl-L-methionine + H2O ⇌ S-Adenosylmethioninamine + co2tot | cytosol | - | - | -
Spermidine synthase | S-Adenosylmethioninamine + Putrescine ⇌ 5-Methylthioadenosine + Spermidine + 1.13293 H+ | cytosol | 2.5.1.16 | - | -
Methylthioadenosine nucleosidase | 5-Methylthioadenosine + H2O ⇌ 5-Methylthio-D-ribose + Adenine | cytosol | 3.2.2.16, 3.2.2.9 | - | -
5-methylthioribose kinase | 5-Methylthio-D-ribose + ATP C10H12N5O13P3 ⇌ 5-Methylthio-5-deoxy-D-ribose 1-phosphate + ADP C10H12N5O10P2 + H+ | cytosol | 2.7.1.100 | - | -
5-methylthioribose-1-phosphate isomerase | 5-Methylthio-5-deoxy-D-ribose 1-phosphate ⇌ 5-Methylthio-5-deoxy-D-ribulose 1-phosphate | cytosol | 5.3.1.23 | - | -
5-Methylthio-5-deoxy-D-ribulose 1-phosphate dehydratase | 5-Methylthio-5-deoxy-D-ribulose 1-phosphate ⇌ 2,3-diketo-5-methylthio-1-phosphopentane + H2O | cytosol | 4.2.1.109 | - | -
2,3-diketo-5-methylthio-1-phosphopentane degradation reaction | 2,3-diketo-5-methylthio-1-phosphopentane + H2O + O2 ⇌ 2-keto-4-methylthiobutyrate + Formate + Phosphate + 2 H+ | cytosol | - | - | -
2 3 diketo 5 methylthio 1 phosphopentane degradation reaction | 2,3-diketo-5-methylthio-1-phosphopentane + 3 H2O ⇌ 2-keto-4-methylthiobutyrate + Formate + Phosphate + 6 H+ | cytosol | - | - | -
2-keto-4-methylthiobutyrate transamination | 2-keto-4-methylthiobutyrate + glu-L ⇌ 2-Oxoglutarate + met-L | cytosol | 2.6.1.5, 2.6.1.57 | - | -
Ornithine transaminase | 2-Oxoglutarate + Ornithine ⇌ L-Glutamate 5-semialdehyde + glu-L + 0.11943 H+ | cytosol | 2.6.1.13 | - | -
Glutamate-5-semialdehyde dehydrogenase | L-Glutamate 5-phosphate + NADPH + 1.0559 H+ ⇌ L-Glutamate 5-semialdehyde + NADP+ + Phosphate | cytosol | 1.2.1.41 | - | -
Glutamate 5-kinase | ATP C10H12N5O13P3 + glu-L ⇌ ADP C10H12N5O10P2 + L-Glutamate 5-phosphate + 0.17533 H+ | cytosol | 2.7.2.11 | - | -
Putrescine Transaminase | 2-Oxoglutarate + Putrescine ⇌ 4-Aminobutanal + glu-L | cytosol | 2.6.1.29, 2.6.1.82 | - | -
Aminobutyraldehyde dehydrogenase | 4-Aminobutanal + H2O + NAD+ ⇌ 4-Aminobutanoate + NADH + 2 H+ | cytosol | 1.2.1.-, 1.2.1.19, 1.2.1.3 | - | -
Succinylglutamate desuccinylase | H2O + N2-Succinyl-L-glutamate ⇌ glu-L + Succinate | cytosol | 3.5.1.96 | - | -
Succinylornithine transaminase | 2-Oxoglutarate + N2-Succinyl-L-ornithine ⇌ glu-L + N2-Succinyl-L-glutamate 5-semialdehyde | cytosol | 2.6.1.81 | - | -
Succinylglutamic semialdehyde dehydrogenase | H2O + NAD+ + N2-Succinyl-L-glutamate 5-semialdehyde ⇌ NADH + N2-Succinyl-L-glutamate + 2 H+ | cytosol | 1.2.1.71 | - | -
Succinate-semialdehyde dehydrogenase (NAD) | H2O + NAD+ + Succinic semialdehyde ⇌ NADH + Succinate + 2 H+ | cytosol | 1.2.1.16, 1.2.1.24 | - | -
Succinate-semialdehyde dehydrogenase (NADP) | H2O + NADP+ + Succinic semialdehyde ⇌ NADPH + Succinate + 2 H+ | cytosol | 1.2.1.16, 1.2.1.79 | - | -
Glutathionylspermidine amidase | Glutathionylspermidine + H2O ⇌ Reduced glutathione + Spermidine + 0.248133 H+ | cytosol | 3.5.1.-, 3.5.1.78 | - | -
Glutathionylspermidine synthetase | ATP C10H12N5O13P3 + Reduced glutathione + Spermidine ⇌ ADP C10H12N5O10P2 + Glutathionylspermidine + Phosphate + 0.751867 H+ | cytosol | 6.3.1.8, 6.3.1.9 | - | -
Succinylarginine dihydrolase | 3 H2O + N2-Succinyl-L-arginine + 0.784114 H+ ⇌ co2tot + 2 Ammonia + N2-Succinyl-L-ornithine | cytosol | 3.5.3.23 | - | -
Arginine succinyltransferase | arg-L + Succinyl-CoA ⇌ CoA + N2-Succinyl-L-arginine + H+ | cytosol | 2.3.1.109 | - | -
Pyrroline-5-carboxylate reductase | 1-Pyrroline-5-carboxylate + NADPH + 2 H+ ⇌ NADP+ + pro-L | cytosol | 1.5.1.2 | - | -
Proline dehydrogenase | FAD + pro-L ⇌ 1-Pyrroline-5-carboxylate + FADH2 | cytosol | 1.5.-.-, 1.5.99.8 | - | -

Subsystem: Arginine and proline metabolism